D-Glutamine and D-glutamate metabolism in Limosilactobacillus oris DSM 4864
Subsystem of Lactobacillus oris DSM 4864 (Tjmoutinho/Lactobacillus), a genome-scale metabolic model of Limosilactobacillus oris DSM 4864. It holds 3 reactions and 3 genes.
The model file names no subsystems; reactions are grouped by the subsystem or pathway that their identifiers have in BiGG, VMH, KEGG or MetaCyc, so a group may be only a fragment of its pathway.

- L-Glutamate <-> D-Glutamate in the cytosol. glutamate racemase (EC 5.1.1.3), encoded by 1423779_._3_._peg_._1222 or 1423779_._3_._peg_._1532.
- ATP + D-Glutamate + UDP-N-acetylmuramoyl-L-alanine -> ADP + Phosphate + H+ + UDP-N-acetylmuramoyl-L-alanyl-D-glutamate in the cytosol. UDP-N-acetylmuramoyl-L-alanine:D-glutamate ligase(ADP-forming) (EC 6.3.2.9), encoded by 1423779_._3_._peg_._634.
- ATP + L-Alanine + UDP-MurNAc -> ADP + Phosphate + H+ + UDP-N-acetylmuramoyl-L-alanine in the cytosol. UDP-N-acetylmuramate:L-alanine ligase (ADP-forming) (EC 6.3.2.8), no gene assigned.

Genes: 1423779_._3_._peg_._634, 1423779_._3_._peg_._1222, 1423779_._3_._peg_._1532